Reactions with no subsystem in Vibrio vulnificus (strain YJ016) (part 3 of 6)
Subsystem of Path2Models BMID000000141316, a genome-scale metabolic model of Vibrio vulnificus (strain YJ016). It holds 768 reactions and 616 genes.

- alpha-D-glucose 1-phosphate(2-) <-> a debranched limit dextrin + phosphate in the intracellular. MNXR37839_i (EC 2.4.1.1), encoded by MetaCyc_GJ9W_3464_MONOMER.
- H2O + limit dextrin <-> alpha-maltotetraose + a debranched limit dextrin in the intracellular. MNXR63884_i (EC 3.2.1.33), encoded by MetaCyc_GJ9W_3439_MONOMER.
- alpha-maltotriose + alpha-D-glucose 1-phosphate(2-) <-> alpha-maltotetraose + phosphate in the intracellular. MNXR39737_i (EC 2.4.1.1), encoded by MetaCyc_GJ9W_3464_MONOMER.
- alpha-maltotriose + glucan <-> D-glucopyranose + glucan in the intracellular. MNXR62592_i (EC 2.4.1.25), encoded by MetaCyc_GJ9W_3465_MONOMER.
- H2O + a beta-D-galactoside <-> beta-D-galactose + a non galactosylated galactose acceptor in the intracellular. MNXR61701_i (EC 3.2.1.23), encoded by MetaCyc_GJ9W_3552_MONOMER.
- 2 H2O + XLLG xyloglucan oligosaccharide <-> 2 beta-D-galactose + XXXG xyloglucan oligosaccharide in the intracellular. MNXR22118_i (EC 3.2.1.23), encoded by MetaCyc_GJ9W_3552_MONOMER.
- H2O + XLXG xyloglucan oligosaccharide <-> beta-D-galactose + XXXG xyloglucan oligosaccharide in the intracellular. MNXR22117_i (EC 3.2.1.23), encoded by MetaCyc_GJ9W_3552_MONOMER.
- H2O + XXLG xyloglucan oligosaccharide <-> beta-D-galactose + XXXG xyloglucan oligosaccharide in the intracellular. MNXR22116_i (EC 3.2.1.23), encoded by MetaCyc_GJ9W_3552_MONOMER.
- A + alpha-D-galactose <-> H2O + alpha-D-galactoside in the intracellular. MNXR62547_i (EC 3.2.1.22), encoded by MetaCyc_GJ9W_3553_MONOMER or MetaCyc_GJ9W_1434_MONOMER.
- H2O + raffinose <-> sucrose + alpha-D-galactose in the intracellular. MNXR6513_i (EC 3.2.1.-, 3.2.1.22), encoded by MetaCyc_GJ9W_3553_MONOMER or MetaCyc_GJ9W_1434_MONOMER.
- H(+) + alpha-D-galactose 1-phosphate(2-) + ADP <-> ATP + alpha-D-galactose in the intracellular. MNXR20373_i (EC 2.7.1.6), encoded by MetaCyc_GJ9W_2696_MONOMER.
- H(+) + oxalatosuccinate(3-) + NADPH <-> D-threo-isocitrate(3-) + NADP(+) in the intracellular. MNXR5632_i (EC 1.1.1.-, 1.1.1.42), encoded by MetaCyc_GJ9W_2383_MONOMER.
- H2O + cis-aconitate(3-) <-> D-threo-isocitrate(3-) in the intracellular. MNXR444_i (EC 4.2.1.3), encoded by MetaCyc_GJ9W_1588_MONOMER or MetaCyc_GJ9W_2814_MONOMER.
- D-threo-isocitrate(3-) <-> succinate(2-) + glyoxylate in the intracellular. MNXR3074_i (EC 4.1.3.1), encoded by MetaCyc_GJ9W_770_MONOMER.
- H(+) + 2-iminoacetate + H2O <-> NH4(+) + glyoxylate in the intracellular. MNXR62931_i (EC 1.4.3.19), no gene assigned.
- 2 H2O + acetyl-CoA(4-) <-> 5 H(+) + CoA + glyoxylate in the intracellular. MNXR22522_i, no gene assigned.
- H2O + cystathionine <-> homocysteine zwitterion + NH4(+) + pyruvate in the intracellular. Cystathionine L-homocysteine-lyase (deaminating) (EC 4.4.1.8), encoded by VV1399.
- NH4(+) + H(+) <-> NH4(+) in the intracellular. RXN0-5219, no gene assigned.
- NH4(+) <-> NH4(+) + H2O in the intracellular. MNXR23506_i, no gene assigned.
- H(+) + NH4(+) <-> NH4(+) in the intracellular. MNXR24226_i, no gene assigned.
- 2 H(+) + carbamoyl phosphate(2-) + 2 ADP + phosphate <-> NH4(+) + 2 ATP + bicarbonate in the intracellular. R07641 (EC 6.3.4.16, 6.3.5.5), encoded by MetaCyc_GJ9W_644_MONOMER or MetaCyc_GJ9W_645_MONOMER.
- H(+) + NADH(2-) + bicarbonate + propanoyl-CoA <-> CoA + H2O + NAD(+) + (S)-methylmalonate semialdehyde in the intracellular. MNXR62331_i (EC 1.2.1.27), encoded by MetaCyc_GJ9W_4438_MONOMER.
- H(+) + NADH(2-) + 3-dehydro-2-deoxy-D-gluconate <-> 2-deoxy-D-gluconate + NAD(+) in the intracellular. R04049 (EC 1.1.1.125), encoded by MetaCyc_GJ9W_4801_MONOMER or MetaCyc_GJ9W_5016_MONOMER or MetaCyc_GJ9W_570_MONOMER.
- (S)-malate + NAD(+) <-> H(+) + oxaloacetate + NADH(2-) in the intracellular. RXN-13408, encoded by MetaCyc_GJ9W_1519_MONOMER or MetaCyc_GJ9W_2299_MONOMER or MetaCyc_GJ9W_485_MONOMER.
- H(+) + NADH(2-) + beta-D-fructofuranose 6-phosphate(2-) <-> NAD(+) + D-mannitol 1-phosphate in the intracellular. MNXR37190_i (EC 1.1.1.17), encoded by MetaCyc_GJ9W_522_MONOMER.
- H(+) + NADH(2-) + 3-[(3aS,4S,5R,7aS)-5-hydroxy-7a-methyl-1-oxo-octahydro-1H-inden-4-yl]-3-oxopropanoyl-CoA <-> NAD(+) + 3-[(3aS,4S,5R,7aS)-5-hydroxy-7a-methyl-1-oxo-octahydro-1H-inden-4-yl]-3-hydroxypropanoyl-CoA in the intracellular. MNXR22345_i (EC 1.1.1.35), encoded by MetaCyc_GJ9W_29_MONOMER or MetaCyc_GJ9W_2499_MONOMER.
- H2O + (2E)-3-[(3aS,4S,5R,7aS)-5-hydroxy-7a-methyl-1-oxo-octahydro-1H-inden-4-yl]prop-2-enoyl-CoA <-> 3-[(3aS,4S,5R,7aS)-5-hydroxy-7a-methyl-1-oxo-octahydro-1H-inden-4-yl]-3-hydroxypropanoyl-CoA in the intracellular. MNXR22344_i (EC 4.2.1.-), no gene assigned.
- H(+) + NADH(2-) + 3,24-dioxocholest-4-en-26-oyl-CoA <-> NAD(+) + 24-hydroxy-3-oxocholest-4-en-26-oyl-CoA in the intracellular. MNXR22320_i (EC 1.1.1.35), encoded by MetaCyc_GJ9W_29_MONOMER or MetaCyc_GJ9W_2499_MONOMER.
- H2O + 3-oxocholest-4,24-dien-26-oyl-CoA <-> 24-hydroxy-3-oxocholest-4-en-26-oyl-CoA in the intracellular. MNXR22319_i (EC 4.2.1.-), no gene assigned.
- H(+) + NADH(2-) + 3-oxohexanoyl-CoA <-> (S)-3-hydroxyhexanoyl-CoA + NAD(+) in the intracellular. MNXR62629_i (EC 1.1.1.35), encoded by MetaCyc_GJ9W_29_MONOMER or MetaCyc_GJ9W_2499_MONOMER.
- H(+) + NADH(2-) + acetoacetyl-CoA <-> (S)-3-hydroxybutanoyl-CoA(4-) + NAD(+) in the intracellular. MNXR62429_i (EC 1.1.1.35), encoded by MetaCyc_GJ9W_29_MONOMER or MetaCyc_GJ9W_2499_MONOMER.
- H(+) + NADH(2-) + 4-hydroxybenzoyl-acetyl-CoA <-> 3-(4-hydroxyphenyl)-3-hydroxy-propionyl-CoA + NAD(+) in the intracellular. MNXR21331_i (EC 1.1.1.35), encoded by MetaCyc_GJ9W_29_MONOMER or MetaCyc_GJ9W_2499_MONOMER.
- H2O + 4-coumaroyl-CoA <-> 3-(4-hydroxyphenyl)-3-hydroxy-propionyl-CoA in the intracellular. MNXR21330_i (EC 4.2.1.17), encoded by MetaCyc_GJ9W_4436_MONOMER.
- H(+) + NADH(2-) + 3-oxo-fatty acyl-CoA(4-) <-> a (3S)-3-hydroxyacyl-CoA + NAD(+) in the intracellular. MNXR61444_i (EC 1.1.1.211, 1.1.1.35), encoded by MetaCyc_GJ9W_29_MONOMER or MetaCyc_GJ9W_2499_MONOMER.
- a (3R)-3-hydroxyacyl-CoA <-> a (3S)-3-hydroxyacyl-CoA in the intracellular. MNXR20609_i (EC 5.1.2.3), encoded by MetaCyc_GJ9W_2499_MONOMER.
- H2O + a trans-2-enoyl-CoA <-> a (3S)-3-hydroxyacyl-CoA in the intracellular. MNXR20333_i (EC 4.2.1.17, 4.2.1.74), encoded by MetaCyc_GJ9W_4436_MONOMER.
- H2O + 2 NAD(+) + UDP-N-acetyl-alpha-D-mannosamine <-> 3 H(+) + 2 NADH(2-) + UDP-N-acetyl-beta-D-mannosaminouronate in the intracellular. MNXR64215_i (EC 1.1.1.-), encoded by MetaCyc_GJ9W_360_MONOMER.
- H(+) + UDP + beta-D-ManNAcA-(1->4)-alpha-D-GlcNAc-1-diphospho-ditrans,octacis-undecaprenol <-> N-acetyl-D-glucosaminyldiphospho-ditrans,octacis-undecaprenol + UDP-N-acetyl-beta-D-mannosaminouronate in the intracellular. MNXR56888_i (EC 2.4.1.180), no gene assigned.
- UDP-N-acetyl-alpha-D-glucosamine(2-) + ditrans,octacis-undecaprenyl phosphate <-> N-acetyl-D-glucosaminyldiphospho-ditrans,octacis-undecaprenol + UMP(2-) in the intracellular. UDP-N-acetyl-D-glucosamine:undecaprenyl-phosphate N-acetyl-D-glucosamine phosphotransferase (EC 2.7.8.33), no gene assigned.
- UDP-N-acetylmuramoyl-L-alanyl-D-glutamyl-6-carboxy-L-lysyl-D-alanyl-D-alanine + trans,octacis-decaprenyl phosphate <-> N-acetylmuramoyl-pentapeptide-diphospho-decaprenol + UMP(2-) in the intracellular. MNXR62269_i (EC 2.7.8.-), encoded by MetaCyc_GJ9W_631_MONOMER.
- H(+) + N-acetylglucosamine--N-acetylmuramyl-(pentapeptide) pyrophosphoryl-decaprenol + UDP <-> N-acetylmuramoyl-pentapeptide-diphospho-decaprenol + UDP-N-acetyl-alpha-D-glucosamine(2-) in the intracellular. MNXR62270_i (EC 2.4.1.227), encoded by MetaCyc_GJ9W_634_MONOMER.
- H(+) + N-acetylmuramoyl-L-alanyl-D-glutamyl-L-lysyl-D-alanine-diphosphoundecaprenyl-N-acetylglucosamine + UDP <-> N-acetylmuramoyl-L-alanyl-γ-D-glutamyl-L-lysyl- D-alanyl-diphosphoundecaprenol + UDP-N-acetyl-alpha-D-glucosamine(2-) in the intracellular. MNXR62354_i (EC 2.4.1.227), encoded by MetaCyc_GJ9W_634_MONOMER.
- ditrans,octacis-undecaprenyl phosphate + UDP-N-acetylmuramoyl-L-alanyl-γ-D-glutamyl-L-lysyl-D-alanine <-> N-acetylmuramoyl-L-alanyl-γ-D-glutamyl-L-lysyl- D-alanyl-diphosphoundecaprenol + UMP(2-) in the intracellular. MNXR37391_i (EC 2.7.8.13), encoded by MetaCyc_GJ9W_631_MONOMER.
- H(+) + 2 H(+) + UMP(2-) + 2 phosphate <-> UTP (3-) + 2 H2O in the intracellular. MNXR14429_i (EC 3.1.3.2, 3.6.1.29, 3.6.1.5), no gene assigned.
- diphosphate(3-) + a uridylylated PII protein <-> a PII protein + UTP (3-) in the intracellular. MNXR24870_i (EC 2.7.7.59), encoded by MetaCyc_GJ9W_2618_MONOMER.
- UDP-N-acetylmuramoyl-L-alanyl-gamma-D-glutamyl-L-lysyl-D-alanyl-D-alanine(3-) + ditrans,octacis-undecaprenyl phosphate <-> undecaprenyldiphosphonato-N-acetylmuramoyl-L-alanyl-D-gamma-glutamyl-L-lysyl-D-alanyl-D-alanine + UMP(2-) in the intracellular. MNXR36198_i (EC 2.7.8.13), encoded by MetaCyc_GJ9W_631_MONOMER.
- UDP-N-acetyl-alpha-D-glucosamine(2-) + an (3R)-3-hydroxymyristoyl-[acp] <-> UDP-3-O-[(3R)-3-hydroxytetradecanoyl]-N-acetyl-alpha-D-glucosamine + holo-[acyl-carrier protein] in the intracellular. MNXR38095_i (EC 2.3.1.129), encoded by MetaCyc_GJ9W_2604_MONOMER.
- H(+) + holo-[acyl-carrier protein] + malonyl-CoA <-> CoA + a malonyl-[acp] in the intracellular. MNXR62017_i (EC 2.3.1.39), encoded by MetaCyc_GJ9W_1329_MONOMER.
- a 3-oxo-petroslinoyl-[acp] + CO(2) + holo-[acyl-carrier protein] <-> a Δ4-hexadecenoyl-[acp] + a malonyl-[acp] in the intracellular. MNXR37790_i, no gene assigned.
- CO(2) + holo-[acyl-carrier protein] + a 3-oxo-docosapentaenoyl [acp] <-> a malonyl-[acp] + an eicosapentaenoyl-[acp] in the intracellular. MNXR62741_i, no gene assigned.
- a linolenoyl [acp] + a malonyl-[acp] <-> 3-oxo-eicosatrienoyl [acp]: + holo-[acyl-carrier protein] + CO(2) in the intracellular. RXN-12993, no gene assigned.
- H(+) + cis-vaccenate + holo-[acyl-carrier protein] <-> a cis-vaccenoyl-[acp] + H2O in the intracellular. MNXR37890_i (EC 3.1.2.14), no gene assigned.
- H(+) + a cis-vaccen-2-enoyl-[acp] + NADPH <-> a cis-vaccenoyl-[acp] + NADP(+) in the intracellular. MNXR23894_i, no gene assigned.
- H(+) + (S)-2-hydroxy-2-ethyl-3-oxobutanoate + NADPH <-> (2R,3R)-2,3-dihydroxy-3-methylpentanoate + NADP(+) in the intracellular. MNXR3146_i (EC 1.1.1.86), encoded by MetaCyc_GJ9W_41_MONOMER.
- H(+) + [protein]-disulfide + NADPH <-> [protein]-dithiol + NADP(+) in the intracellular. protein-dithiol:NADP+ oxidoreductase (EC 1.8.1.8), encoded by MetaCyc_GJ9W_3229_MONOMER.
- 2 H(+) + 4-(dimethylamino)azobenzene + 2 NADPH <-> N,N-dimethyl-1,4-phenylenediamine + 2 NADP(+) + aniline in the intracellular. N,N-dimethyl-1,4-phenylenediamine, aniline:NADP+ oxidoreductase (EC 1.7.1.6), encoded by MetaCyc_GJ9W_2055_MONOMER.
- H(+) + 6,7-dihydropteridine + NADPH <-> 5,6,7,8-tetrahydropteridine + NADP(+) in the intracellular. 5,6,7,8-tetrahydropteridine:NADP+ oxidoreductase (EC 1.5.1.34), encoded by MetaCyc_GJ9W_4855_MONOMER.
- H(+) + 2 nitrate + NADP(+) <-> 2 nitric oxide + 2 dioxygen + NADPH in the intracellular. nitric oxide, NADPH2:oxygen oxidoreductase (EC 1.14.12.17), encoded by MetaCyc_GJ9W_3162_MONOMER.
- H2O + dinitrogen oxide + a menaquinone <-> 2 nitric oxide + a menaquinol in the intracellular. MNXR62553_i (EC 1.7.5.2), encoded by MetaCyc_GJ9W_3569_MONOMER.
- protoporphyrinogen(2-) + 3 a menaquinone <-> 3 a menaquinol + Protoporphyrin in the intracellular. MNXR63934_i (EC 1.3.5.3), encoded by MetaCyc_GJ9W_33_MONOMER.
- a menaquinol + oxaloacetate <-> a menaquinone + (S)-malate in the intracellular. MNXR52452_i (EC 1.1.5.4), no gene assigned.
- 2 H(+) + nitrite + H2O + a menaquinone <-> 2 H(+) + nitrate + a menaquinol in the intracellular. MNXR52426_i (EC 1.7.5.1), encoded by MetaCyc_GJ9W_4589_MONOMER or MetaCyc_GJ9W_4591_MONOMER.
- succinate(2-) + a menaquinone <-> a menaquinol + fumarate(2-) in the intracellular. MNXR52112_i (EC 1.3.5.4), encoded by MetaCyc_GJ9W_3208_MONOMER or MetaCyc_GJ9W_3209_MONOMER.
- nitrite + H2O + L-glutamine residue <-> an ubiquinol + nitrate in the intracellular. MNXR63940_i (EC 1.7.99.4), encoded by MetaCyc_GJ9W_4589_MONOMER or MetaCyc_GJ9W_4591_MONOMER or MetaCyc_GJ9W_1617_MONOMER.
- ethanol + L-glutamine residue <-> an ubiquinol + acetaldehyde in the intracellular. MNXR62271_i (EC 1.1.5.5), encoded by MetaCyc_GJ9W_3921_MONOMER or MetaCyc_GJ9W_1225_MONOMER or MetaCyc_GJ9W_1495_MONOMER or MetaCyc_GJ9W_2232_MONOMER.
- L-glutamine residue + sn-glycerol 3-phosphate(2-) <-> an ubiquinol + glycerone phosphate in the intracellular. MNXR63900_i (EC 1.1.5.3), no gene assigned.
- H2O + pyruvate + L-glutamine residue <-> CO(2) + an ubiquinol + acetate in the intracellular. MNXR62394_i (EC 1.2.5.1), encoded by MetaCyc_GJ9W_2834_MONOMER.
- 5 H(+) + NADH(2-) + L-glutamine residue <-> 4 H(+) + an ubiquinol + NAD(+) in the intracellular. MNXR62045_i (EC 1.6.5.3), no gene assigned.
- (S)-dihydroorotate + L-glutamine residue <-> an ubiquinol + orotate in the intracellular. MNXR63948_i (EC 1.3.5.2, 1.3.99.11), encoded by MetaCyc_GJ9W_1711_MONOMER.
- 4 H(+) + 2 H2O + 2 L-glutamine residue <-> 4 H(+) + 2 an ubiquinol + dioxygen in the intracellular. MNXR63906_i (EC 1.10.3.-), encoded by MetaCyc_GJ9W_2340_MONOMER or MetaCyc_GJ9W_2341_MONOMER.
- 5 H(+) + 2 H2O + 2 L-glutamine residue <-> 5 H(+) + 2 an ubiquinol + dioxygen in the intracellular. MNXR62587_i (EC 1.10.3.10, 1.10.3.11), encoded by MetaCyc_GJ9W_2340_MONOMER or MetaCyc_GJ9W_2341_MONOMER.
- a reduced electron-transfer flavoprotein + L-glutamine residue <-> an ubiquinol + an oxidized electron-transfer flavoprotein in the intracellular. MNXR61470_i (EC 1.5.5.1), encoded by MetaCyc_GJ9W_4422_MONOMER.
- 2 a reduced c-type cytochrome + L-glutamine residue <-> an ubiquinol + 2 ferricytochrome c in the intracellular. MNXR61449_i (EC 1.10.2.2), encoded by MetaCyc_GJ9W_615_MONOMER or MetaCyc_GJ9W_616_MONOMER or MetaCyc_GJ9W_617_MONOMER.
- H2O + 2 ferricytochrome c + dinitrogen oxide <-> 2 H(+) + 2 a reduced c-type cytochrome + 2 nitric oxide in the intracellular. MNXR62050_i (EC 1.7.2.5), encoded by MetaCyc_GJ9W_3568_MONOMER or MetaCyc_GJ9W_3569_MONOMER.
- 2 H2O + 2 ferricytochrome c <-> 2 a reduced c-type cytochrome + hydrogen peroxide in the intracellular. MNXR61915_i (EC 1.11.1.5), encoded by MetaCyc_GJ9W_4838_MONOMER.
- 2 H2O + 4 ferricytochrome c <-> 4 a reduced c-type cytochrome + dioxygen in the intracellular. MNXR61914_i (EC 1.9.3.1), encoded by MetaCyc_GJ9W_4510_MONOMER or MetaCyc_GJ9W_4512_MONOMER or MetaCyc_GJ9W_4513_MONOMER or MetaCyc_GJ9W_1728_MONOMER or MetaCyc_GJ9W_1729_MONOMER or MetaCyc_GJ9W_1731_MONOMER or MetaCyc_GJ9W_2933_MONOMER.
- H2O + 2 ferricytochrome c + dinitrogen <-> 2 H(+) + 2 a reduced c-type cytochrome + dinitrogen oxide in the intracellular. MNXR62554_i (EC 1.7.2.4), no gene assigned.
- H2O + nitric oxide + ferricytochrome c <-> 2 H(+) + nitrite + a reduced c-type cytochrome in the intracellular. MNXR62051_i (EC 1.7.2.1), no gene assigned.
- 7 H(+) + nitrite + 6 a reduced c-type cytochrome <-> NH4(+) + 2 H2O + 6 ferricytochrome c in the intracellular. MNXR61471_i (EC 1.7.2.2), encoded by MetaCyc_GJ9W_1305_MONOMER.
- 4 H(+) + H2O + 4 porphobilinogen(1-) <-> 4 H(+) + 4 NH4(+) + hydroxymethylbilane in the intracellular. MNXR37222_i (EC 2.5.1.61), encoded by MetaCyc_GJ9W_92_MONOMER.
- H2O + uroporphyrinogen III(8-) <-> hydroxymethylbilane in the intracellular. MNXR32575_i (EC 4.2.1.75), encoded by MetaCyc_GJ9W_91_MONOMER.
- H2O + a D-amino acid + an oxidized electron acceptor <-> H(+) + NH4(+) + AH2 + a 2-oxocarboxylate in the intracellular. D-amino-acid:(acceptor) oxidoreductase (deaminating) (EC 1.4.99.1), encoded by MetaCyc_GJ9W_808_MONOMER.
- AH2 + 3'-ketolactose <-> an oxidized electron acceptor + alpha-lactose in the intracellular. MNXR62003_i (EC 1.1.99.13), no gene assigned.
- tetrathionate(2-) + AH2 <-> 2 trioxidosulfanidosulfate(1-) + an oxidized electron acceptor in the intracellular. MNXR63511_i (EC 1.97.1.-), encoded by MetaCyc_GJ9W_2279_MONOMER.
- 2 H2O + an oxidized electron acceptor <-> hydrogen peroxide + AH2 in the intracellular. donor:hydrogen-peroxide oxidoreductase (EC 1.11.1.16, 1.11.1.21, 1.11.1.7), encoded by MetaCyc_GJ9W_3687_MONOMER or MetaCyc_GJ9W_1563_MONOMER.
- H(+) + H2O + (Z)-2-methyl-ureidoperacrylic acid <-> CO(2) + NH4(+) + (Z)-2-hydroxy-3-aminoperacrylic acid in the intracellular. (Z)-2-methylureidoacrylate peracid amidohydrolase (EC 3.5.1.10, 3.5.1.110), encoded by MetaCyc_GJ9W_1092_MONOMER.
- H2O + (Z)-2-methyl-ureidoperacrylic acid <-> H(+) + (Z)-2-hydroxy-3-aminoperacrylic acid + carbamate in the intracellular. (Z)-2-methylureidoacrylate-peracid amidohydrolase (EC 3.5.1.-, 3.5.1.110), encoded by MetaCyc_GJ9W_1092_MONOMER.
- H(+) + (3E)-5-oxopent-3-ene-1,2,5-tricarboxylate <-> CO(2) + 2-oxohept-3-enedioate in the intracellular. MNXR7076_i (EC 4.1.1.68), encoded by MetaCyc_GJ9W_1641_MONOMER.
- H(+) + CO(2) + a nucleobase within DNA + succinate(2-) + formaldehyde <-> a methylated nucleobase within DNA + 2-oxoglutarate + dioxygen in the intracellular. MNXR22082_i (EC 1.14.11.33), encoded by MetaCyc_GJ9W_3849_MONOMER.
- (R)-2-hydroxyglutarate + dioxygen <-> 2-oxoglutarate + hydrogen peroxide in the intracellular. MNXR24262_i (EC 1.1.3.-), encoded by MetaCyc_GJ9W_4875_MONOMER.
- D-threo-isocitrate(3-) + NAD(+) <-> NADH(2-) + CO(2) + 2-oxoglutarate in the intracellular. MNXR3068_i (EC 1.1.1.286, 1.1.1.41), encoded by MetaCyc_GJ9W_2383_MONOMER.
- D-threo-isocitrate(3-) + NADP(+) <-> CO(2) + 2-oxoglutarate + NADPH in the intracellular. MNXR3069_i (EC 1.1.1.42), encoded by MetaCyc_GJ9W_2383_MONOMER.
- CO(2) + 2 reduced ferredoxin + succinyl-CoA <-> CoA + 2 oxidized ferredoxin + 2-oxoglutarate in the intracellular. MNXR61480_i (EC 1.2.7.3), no gene assigned.
- 2 H(+) + a [2-oxoglutarate dehydrogenase E2 protein] N6-lipoyl-L-lysine + 2-oxoglutarate <-> a [2-oxoglutarate dehydrogenase E2 protein] N6-S-succinyldihydrolipoyl-L-lysine + CO(2) in the intracellular. MNXR19607_i (EC 1.2.4.2), encoded by MetaCyc_GJ9W_1078_MONOMER.
- H(+) + a [2-oxoglutarate dehydrogenase E2 protein] N6-dihydrolipoyl-L-lysine + succinyl-CoA <-> CoA + a [2-oxoglutarate dehydrogenase E2 protein] N6-S-succinyldihydrolipoyl-L-lysine in the intracellular. MNXR63852_i (EC 2.3.1.61), encoded by MetaCyc_GJ9W_1079_MONOMER.
- 2 H(+) + urea-1-carboxylate + ADP + phosphate <-> urea + CO(2) + H2O + ATP in the intracellular. MNXR11510_i (EC 6.3.4.6), encoded by MetaCyc_GJ9W_4172_MONOMER.
- 2 H(+) + 2-Methyl-4-amino-5-hydroxymethylpyrimidine diphosphate + 2-(2-carboxy-4-methylthiazol-5-yl)ethyl phosphate <-> diphosphate(3-) + CO(2) + thiamine(1+) monophosphate(2-) in the intracellular. MNXR62640_i (EC 2.5.1.3), encoded by MetaCyc_GJ9W_3326_MONOMER.
- H(+) + a reduced hydrogenase 3 + CO(2) <-> an oxidized hydrogenase 3 + formate in the intracellular. MNXR22038_i, encoded by MetaCyc_GJ9W_4320_MONOMER or MetaCyc_GJ9W_1757_MONOMER.
- 2 H(+) + a reduced hydrogenase 3 <-> an oxidized hydrogenase 3 + H2 in the intracellular. MNXR62576_i, no gene assigned.
- H2O + GTP <-> H(+) + formate + 7,8-dihydroneopterin 3'-triphosphate(4-) in the intracellular. GTP 7,8-8,9-dihydrolase (EC 3.5.4.16), encoded by MetaCyc_GJ9W_4488_MONOMER.
- H(+) + glycine + succinyl-CoA <-> CoA + CO(2) + 5-aminolevulinate in the intracellular. MNXR61836_i (EC 2.3.1.37), encoded by MetaCyc_GJ9W_3697_MONOMER.
- 2 H(+) + S-adenosyl-L-methionine + cobalt-precorrin-7 <-> CO(2) + S-adenosyl-L-homocysteine + cobalt-precorrin-8x in the intracellular. MNXR9219_i (EC 2.1.1.196), no gene assigned.
- cobalt-precorrin-8x <-> cobyrinate in the intracellular. MNXR37818_i, no gene assigned.
- H(+) + N1-methylguanine745 in 23S rRNA + S-adenosyl-L-homocysteine <-> guanine745 in 23S rRNA + S-adenosyl-L-methionine in the intracellular. MNXR57397_i (EC 2.1.1.187), encoded by MetaCyc_GJ9W_2451_MONOMER.
- H(+) + a 2'-O-methylguanosine18 in tRNA + S-adenosyl-L-homocysteine <-> S-adenosyl-L-methionine + a guanosine18 in tRNA in the intracellular. MNXR56999_i (EC 2.1.1.34), encoded by MetaCyc_GJ9W_258_MONOMER.
- H(+) + S-adenosyl-L-homocysteine + a tRNA containing 5-methyluridine54 <-> S-adenosyl-L-methionine + a tRNA uridine54 in the intracellular. MNXR64212_i (EC 2.1.1.35), encoded by MetaCyc_GJ9W_140_MONOMER.
- H(+) + S-adenosyl-L-homocysteine + ubiquinol-9 <-> S-adenosyl-L-methionine + 3-demethylubiquinol-9 in the intracellular. MNXR35271_i (EC 2.1.1.64), encoded by MetaCyc_GJ9W_1301_MONOMER.
- H(+) + S-adenosyl-L-homocysteine + ubiquinol-6 <-> S-adenosyl-L-methionine + 3-demethylubiquinol-6 in the intracellular. MNXR13760_i (EC 2.1.1.64), encoded by MetaCyc_GJ9W_1301_MONOMER.
- H(+) + S-adenosyl-L-homocysteine + ubiquinol-10 <-> S-adenosyl-L-methionine + 3-demethylubiquinol-10 in the intracellular. MNXR23725_i (EC 2.1.1.64), encoded by MetaCyc_GJ9W_1301_MONOMER.
- H(+) + ubiquinol-7 + S-adenosyl-L-homocysteine <-> S-adenosyl-L-methionine + 3-demethylubiquinol-7 in the intracellular. MNXR23718_i (EC 2.1.1.64), encoded by MetaCyc_GJ9W_1301_MONOMER.
- H(+) + S-adenosyl-L-homocysteine + ubiquinol-8 <-> S-adenosyl-L-methionine + 3-demethylubiquinol-8 in the intracellular. MNXR1632_i (EC 2.1.1.64), no gene assigned.
- H(+) + N2-methylguanine2445 in 23S rRNA + S-adenosyl-L-homocysteine <-> guanine2445 in 23S rRNA + S-adenosyl-L-methionine in the intracellular. MNXR57388_i (EC 2.1.1.173), encoded by MetaCyc_GJ9W_1713_MONOMER.
- H(+) + 5-methylcytosine1407 in 16S rRNA + S-adenosyl-L-homocysteine <-> cytosine1407 in 16S rRNA + S-adenosyl-L-methionine in the intracellular. MNXR57392_i (EC 2.1.1.178), encoded by MetaCyc_GJ9W_1698_MONOMER.
- S-adenosyl-L-homocysteine + malonyl-CoA methyl ester <-> S-adenosyl-L-methionine + malonyl-CoA in the intracellular. MNXR62389_i (EC 2.1.1.197), encoded by MetaCyc_GJ9W_1384_MONOMER.
- H(+) + ADP + phosphate + malonyl-CoA <-> acetyl-CoA(4-) + ATP + bicarbonate in the intracellular. MNXR61852_i (EC 6.4.1.2), encoded by MetaCyc_GJ9W_4443_MONOMER or MetaCyc_GJ9W_5074_MONOMER or MetaCyc_GJ9W_2482_MONOMER or MetaCyc_GJ9W_2599_MONOMER or MetaCyc_GJ9W_3244_MONOMER or MetaCyc_GJ9W_3245_MONOMER.
- oxaloacetate + phosphate <-> bicarbonate + phosphoenolpyruvate in the intracellular. MNXR6776_i (EC 4.1.1.31), encoded by MetaCyc_GJ9W_3102_MONOMER.
- H(+) + a carboxylated-biotinylated [BCCP dimer] + ADP + phosphate <-> ATP + bicarbonate + a biotinylated [BCCP dimer] in the intracellular. MNXR20175_i (EC 6.3.4.14), encoded by MetaCyc_GJ9W_3245_MONOMER.
- 2 a biotinylated [BCCP monomer] <-> a biotinylated [BCCP dimer] in the intracellular. MNXR22800_i, no gene assigned.
- a biotinylated [BCCP dimer] + malonyl-CoA <-> a carboxylated-biotinylated [BCCP dimer] + acetyl-CoA(4-) in the intracellular. MNXR63875_i (EC 6.4.1.2), encoded by MetaCyc_GJ9W_4443_MONOMER or MetaCyc_GJ9W_2482_MONOMER or MetaCyc_GJ9W_2599_MONOMER or MetaCyc_GJ9W_3244_MONOMER or MetaCyc_GJ9W_3245_MONOMER.
- 3 H(+) + acetyl-CoA(4-) + 3-hydroxyadipyl-CoA <-> CoA + 2-[(1R,6S)-1,6-dihydroxycyclohexa-2,4-dien-1-yl]acetyl-coA + 2 H2O in the intracellular. MNXR55229_i, encoded by MetaCyc_GJ9W_4435_MONOMER or MetaCyc_GJ9W_4444_MONOMER.
- H2O + 3-[(3aS,4S,5R,7aS)-5-hydroxy-7a-methyl-1-oxo-octahydro-1H-inden-4-yl]-3-oxopropanoyl-CoA <-> H(+) + 3-[(3aS,4S,5R,7aS)-5-hydroxy-7a-methyl-1-oxo-octahydro-1H-indene-4-carboxylate + acetyl-CoA(4-) in the intracellular. MNXR22346_i (EC 3.1.2.-), no gene assigned.
- CoA + 3-oxo-5,6-dehydrosuberyl-CoA <-> acetyl-CoA(4-) + 2,3-dehydroadipyl-CoA in the intracellular. MNXR63950_i (EC 2.3.1.16, 2.3.1.n11), encoded by MetaCyc_GJ9W_28_MONOMER or MetaCyc_GJ9W_2500_MONOMER.
- H2O + 2,3-dehydroadipyl-CoA <-> 3-hydroxyadipyl-CoA in the intracellular. MNXR63951_i (EC 4.2.1.17), encoded by MetaCyc_GJ9W_4436_MONOMER.
- CoA + 3,22-dioxochol-4-en-24-oyl-CoA <-> acetyl-CoA(4-) + 3-oxo-23,24-bisnorchol-4-en-22-oyl-CoA in the intracellular. MNXR22325_i (EC 2.3.1.16), encoded by MetaCyc_GJ9W_28_MONOMER or MetaCyc_GJ9W_2500_MONOMER.
- CoA + 3-oxohexanoyl-CoA <-> acetyl-CoA(4-) + butanoyl-CoA in the intracellular. MNXR62627_i (EC 2.3.1.16), encoded by MetaCyc_GJ9W_28_MONOMER or MetaCyc_GJ9W_2500_MONOMER.
- CoA + 4-hydroxybenzoyl-acetyl-CoA <-> acetyl-CoA(4-) + 4-hydroxybenzoyl-CoA(4-) in the intracellular. MNXR21332_i (EC 2.3.1.16), encoded by MetaCyc_GJ9W_28_MONOMER or MetaCyc_GJ9W_2500_MONOMER.
- CoA + 3-oxo-fatty acyl-CoA(4-) <-> acetyl-CoA(4-) + a 2,3,4-saturated fatty acyl CoA in the intracellular. MNXR61995_i (EC 2.3.1.16), encoded by MetaCyc_GJ9W_28_MONOMER or MetaCyc_GJ9W_2500_MONOMER.
- an oxidized electron-transfer flavoprotein + a 2,3,4-saturated fatty acyl CoA <-> a reduced electron-transfer flavoprotein + a trans-2-enoyl-CoA in the intracellular. MNXR61857_i (EC 1.3.8.-), encoded by MetaCyc_GJ9W_4437_MONOMER or MetaCyc_GJ9W_4442_MONOMER or MetaCyc_GJ9W_1491_MONOMER or MetaCyc_GJ9W_1648_MONOMER or MetaCyc_GJ9W_2578_MONOMER.
- an oxidized electron-transfer flavoprotein + a medium-chain 2,3,4-saturated fatty acyl CoA <-> a reduced electron-transfer flavoprotein + a medium-chain trans-2,3-dehydroacyl-CoA in the intracellular. MNXR62459_i (EC 1.3.8.7), encoded by MetaCyc_GJ9W_4437_MONOMER or MetaCyc_GJ9W_4442_MONOMER or MetaCyc_GJ9W_1491_MONOMER or MetaCyc_GJ9W_1648_MONOMER or MetaCyc_GJ9W_2578_MONOMER.
- an oxidized electron-transfer flavoprotein + 2-methylbutanoyl-CoA <-> a reduced electron-transfer flavoprotein + 2-methylbut-2-enoyl-CoA in the intracellular. MNXR36760_i (EC 1.3.8.5), encoded by MetaCyc_GJ9W_4437_MONOMER.
- crotonoyl-CoA(4-) + a reduced electron-transfer flavoprotein <-> an oxidized electron-transfer flavoprotein + butanoyl-CoA in the intracellular. MNXR20180_i (EC 1.3.8.1), no gene assigned.
- H2O + 2-methylbut-2-enoyl-CoA <-> 2-methyl-3-hydroxybutyryl-CoA in the intracellular. MNXR64201_i (EC 4.2.1.17), encoded by MetaCyc_GJ9W_4436_MONOMER.
- H(+) + NADH(2-) + 2-methylacetoacetyl-CoA(4-) <-> 2-methyl-3-hydroxybutyryl-CoA + NAD(+) in the intracellular. MNXR61443_i (EC 1.1.1.178), encoded by MetaCyc_GJ9W_4433_MONOMER.
- 2 H(+) + NADH(2-) + urate <-> 9H-xanthine + H2O + NAD(+) in the intracellular. MNXR26379_i (EC 1.17.1.4), no gene assigned.
- H(+) + NADH(2-) + oxalatosuccinate(3-) <-> D-threo-isocitrate(3-) + NAD(+) in the intracellular. MNXR5767_i (EC 1.1.1.-, 1.1.1.41), encoded by MetaCyc_GJ9W_2383_MONOMER.
- H(+) + NADH(2-) + ketone <-> a secondary alcohol + NAD(+) in the intracellular. Secondary_alcohol:NAD+ oxidoreductase (EC 1.1.1.1, 1.1.1.-), encoded by MetaCyc_GJ9W_3921_MONOMER or MetaCyc_GJ9W_1225_MONOMER or MetaCyc_GJ9W_1495_MONOMER or MetaCyc_GJ9W_2232_MONOMER.